P1_F7 (Mvgnu/glyclact): ATP-driven transport
Organism: an organism or community that the file does not name
12 reactions and 12 genes.
The model file names no subsystems; reactions are grouped by the subsystem or pathway that their identifiers have in BiGG, VMH, KEGG or MetaCyc, so a group may be only a fragment of its pathway.

- L-Arginine [extracellular space] + ATP [cytosol] + H2O [cytosol] → ADP [cytosol] + L-Arginine [cytosol] + H+ [cytosol] + Phosphate [cytosol]. L-arginine transport via ABC system (EC 3.6.3.21), encoded by GPOEDKCD_01292 or GPOEDKCD_01293 or GPOEDKCD_01382 or GPOEDKCD_01472 or GPOEDKCD_03739 or (GPOEDKCD_00050 and GPOEDKCD_00051 and GPOEDKCD_00052).
- L-Asparagine [extracellular space] + ATP [cytosol] + H2O [cytosol] → ADP [cytosol] + L-Asparagine [cytosol] + H+ [cytosol] + Phosphate [cytosol]. L-asparagine transport via ABC system, encoded by GPOEDKCD_01292 or GPOEDKCD_01293 or GPOEDKCD_01382 or GPOEDKCD_03739.
- ATP [cytosol] + Glycine [extracellular space] + H2O [cytosol] → ADP [cytosol] + Glycine [cytosol] + H+ [cytosol] + Phosphate [cytosol]. Glycine transport via ABC system, encoded by GPOEDKCD_01292 or GPOEDKCD_01293 or GPOEDKCD_01382 or GPOEDKCD_03739.
- ATP [cytosol] + H2O [cytosol] + L-Lysine [extracellular space] → ADP [cytosol] + H+ [cytosol] + L-Lysine [cytosol] + Phosphate [cytosol]. L-lysine transport via ABC system (EC 3.6.3.21), encoded by GPOEDKCD_01292 or GPOEDKCD_01293 or GPOEDKCD_01382 or GPOEDKCD_03739.
- ATP [cytosol] + H2O [cytosol] + Sodium [extracellular space] → ADP [cytosol] + H+ [cytosol] + Sodium [cytosol] + Phosphate [cytosol]. NAabc, encoded by GPOEDKCD_01151.
- ATP [cytosol] + H2O [cytosol] + Nitrate [extracellular space] → ADP [cytosol] + H+ [cytosol] + Nitrate [cytosol] + Phosphate [cytosol]. NO3abc, encoded by GPOEDKCD_00651 or (GPOEDKCD_00649 and GPOEDKCD_00650).
- ATP [cytosol] + H2O [cytosol] + L-Phenylalanine [extracellular space] → ADP [cytosol] + H+ [cytosol] + L-Phenylalanine [cytosol] + Phosphate [cytosol]. PHEabc, encoded by GPOEDKCD_01292 or GPOEDKCD_01293 or GPOEDKCD_01382 or GPOEDKCD_03739.
- ATP [cytosol] + H2O [cytosol] + Raffinose [extracellular space] → ADP [cytosol] + H+ [cytosol] + Phosphate [cytosol] + Raffinose [cytosol]. Raffinose transport via ABC system (import), no gene assigned.
- ATP [cytosol] + H2O [cytosol] + L-Serine [extracellular space] → ADP [cytosol] + H+ [cytosol] + Phosphate [cytosol] + L-Serine [cytosol]. L-serine transport via ABC system, encoded by GPOEDKCD_01292 or GPOEDKCD_01293 or GPOEDKCD_01382 or GPOEDKCD_03739.
- ATP [cytosol] + H2O [cytosol] + L-Threonine [extracellular space] → ADP [cytosol] + H+ [cytosol] + Phosphate [cytosol] + L-Threonine [cytosol]. L-threonine transport via ABC system, encoded by GPOEDKCD_01292 or GPOEDKCD_01293 or GPOEDKCD_01382 or GPOEDKCD_03739.
- ATP [cytosol] + H2O [cytosol] + L-Tryptophan [extracellular space] → ADP [cytosol] + H+ [cytosol] + Phosphate [cytosol] + L-Tryptophan [cytosol]. TRPabc, encoded by GPOEDKCD_01292 or GPOEDKCD_01293 or GPOEDKCD_01382 or GPOEDKCD_03739.
- ATP [cytosol] + H2O [cytosol] + L-Tyrosine [extracellular space] → ADP [cytosol] + H+ [cytosol] + Phosphate [cytosol] + L-Tyrosine [cytosol]. TYRabc, encoded by GPOEDKCD_01292 or GPOEDKCD_01293 or GPOEDKCD_01382 or GPOEDKCD_03739.